Lactobacillus rhamnosus strain 24 (Tjmoutinho/Lactobacillus): One carbon pool by folate
Organism: Lacticaseibacillus rhamnosus
11 reactions and 7 genes.
The model file names no subsystems; reactions are grouped by the subsystem or pathway that their identifiers have in BiGG, VMH, KEGG or MetaCyc, so a group may be only a fragment of its pathway.

1. 5-methyltetrahydrofolate:NADP+ oxidoreductase, EC 1.5.1.20
   NADP + 5-Methyltetrahydrofolate <=> NADPH + H+ + 5-10-Methylenetetrahydrofolate  (cytosol)
   Genes: 47715__SBML_DOTCSBML_DOT__peg_._347

2. 5,10-methylenetetrahydrofolate:NADP+ oxidoreductase, EC 1.5.1.5
   NADP + 5-10-Methylenetetrahydrofolate <=> NADPH + 5-10-Methenyltetrahydrofolate  (cytosol)
   Genes: 47715__SBML_DOTCSBML_DOT__peg_._24 and 47715__SBML_DOTCSBML_DOT__peg_._24

3. 5,10-Methenyltetrahydrofolate 5-hydrolase(decyclizing), EC 3.5.4.9
   H2O + 5-10-Methenyltetrahydrofolate <=> H+ + 10-Formyltetrahydrofolate  (cytosol)
   Genes: 47715__SBML_DOTCSBML_DOT__peg_._205 or (47715__SBML_DOTCSBML_DOT__peg_._24 and 47715__SBML_DOTCSBML_DOT__peg_._24)

4. Formate:tetrahydrofolate ligase (ADP-forming), EC 6.3.4.3
   ATP + Formate + Tetrahydrofolate <=> ADP + Phosphate + 10-Formyltetrahydrofolate  (cytosol)
   Genes: 47715__SBML_DOTCSBML_DOT__peg_._205

5. rxn03005, EC 2.1.2.2
   2 H+ + Tetrahydrofolate + N-Formyl-GAR <=> H2O + 5-10-Methenyltetrahydrofolate + GAR  (cytosol)
   Genes: 47715__SBML_DOTCSBML_DOT__peg_._1305

6. S-Aminomethyldihydrolipoylprotein:(6S)-tetrahydrofolate aminomethyltransferase (ammonia-forming), EC 2.1.2.10
   H2O + 5-10-Methenyltetrahydrofolate <=> H+ + 5-Formyltetrahydrofolate  (cytosol)
   Genes: 47715__SBML_DOTCSBML_DOT__peg_._1305

7. 5-Formyltetrahydrofolate:L-glutamate N-formiminotransferase, EC 2.1.2.5
   L-Glutamate + 5-Formyltetrahydrofolate <=> H+ + Tetrahydrofolate + N-Formyl-L-glutamate  (cytosol)
   Genes: 47715__SBML_DOTCSBML_DOT__peg_._37

8. 5,6,7,8-Tetrahydrofolate:NADP+ oxidoreductase, EC 1.5.1.3
   NADP + Tetrahydrofolate <=> NADPH + H+ + Dihydrofolate  (cytosol)
   Genes: 47715__SBML_DOTCSBML_DOT__peg_._1614

9. Dihydrofolate:NADP+ oxidoreductase, EC 1.5.1.3
   NADP + Dihydrofolate <=> NADPH + H+ + Folate  (cytosol)
   Genes: 47715__SBML_DOTCSBML_DOT__peg_._1614

10. 5-Formyltetrahydrofolate cyclo-ligase (ADP-forming), EC 6.3.3.2
   ATP + 5-Formyltetrahydrofolate => ADP + Phosphate + 5-10-Methenyltetrahydrofolate  (cytosol)
   Genes: 47715__SBML_DOTCSBML_DOT__peg_._476

11. 5-methyltetrahydrofolate:NAD+ oxidoreductase, EC 1.5.1.20
   NAD + 5-Methyltetrahydrofolate <=> NADH + H+ + 5-10-Methylenetetrahydrofolate  (cytosol)
   Genes: 47715__SBML_DOTCSBML_DOT__peg_._347